Tyrosine metabolism in Metallosphaera cuprina (strain Ar-4)
Subsystem of Path2Models BMID000000141312, a genome-scale metabolic model of Metallosphaera cuprina (strain Ar-4). It holds 10 reactions and 17 genes.
The model assigns no subsystems; reactions are grouped by the KEGG pathway of their KEGG reaction, so a group may be only a fragment of its pathway. Arrows are two-way because the pipeline did not curate directions.

reaction | equation | compartment | EC | gene rule | PMID
MNXR32524_i: L-tyrosine:2-oxoglutarate aminotransferase | 2-oxoglutarate + L-tyrosine zwitterion <=> 3-(4-hydroxyphenyl)pyruvate + L-glutamate | intracellular | 2.6.1.1, 2.6.1.5, 2.6.1.57, 2.6.1.9 | MCUP_RS02780 or MCUP_RS00555 or hisC or MetaCyc_GHTI_177_MONOMER | -
MNXR14134_i: L-Tyrosine:oxygen oxidoreductase (deaminating) | H(+) + H2O + dioxygen + L-tyrosine zwitterion <=> H(+) + NH4(+) + 3-(4-hydroxyphenyl)pyruvate + hydrogen peroxide | intracellular | 1.4.3.2 | MCUP_RS00555 or hisC or MCUP_RS02780 | -
MNXR18726_i: L-tyrosine:pyruvate aminotransferase | pyruvate + L-tyrosine zwitterion <=> 3-(4-hydroxyphenyl)pyruvate + L-alanine zwitterion | intracellular | 2.6.1.58 | MCUP_RS00555 or hisC or MCUP_RS02780 | -
MNXR4910_i: Succinate-semialdehyde:NADP+ oxidoreductase | 2 H(+) + succinate(2-) + NADPH <=> 4-oxobutanoate + H2O + NADP(+) | intracellular | 1.2.1.16, 1.2.1.79 | MetaCyc_GHTI_967_MONOMER or MetaCyc_GHTI_1732_MONOMER | -
MNXR56777_i: 3,4-Dihydroxyphenylacetate:oxygen 2,3-oxidoreductase (decyclizing) | H(+) + 5-Carboxymethyl-2-hydroxymuconic semialdehyde <=> dioxygen + (3,4-dihydroxyphenyl)acetate | intracellular | 1.13.11.15 | MetaCyc_GHTI_471_MONOMER or MetaCyc_GHTI_1211_MONOMER | -
MNXR10295_i: 4-hydroxyphenylacetate,NADH:oxygen oxidoreductase (3-hydroxylating) | H2O + (3,4-dihydroxyphenyl)acetate + NAD(+) <=> H(+) + NADH(2-) + dioxygen + 4-hydroxyphenylacetate | intracellular | 1.14.14.9 | MCUP_RS02335 or MCUP_RS05565 | -
MNXR15304_i: 3-Hydroxyphenylacetate,NADH:oxygen oxidoreductase (3-hydroxylating) | H2O + (3,4-dihydroxyphenyl)acetate + NAD(+) <=> H(+) + NADH(2-) + 3-hydroxyphenylacetate + dioxygen | intracellular | 1.14.14.9 | MCUP_RS02335 or MCUP_RS05565 | -
MNXR111_i: 3,4-dihydroxyphenylethyleneglycol:NAD+ oxidoreductase | 3,4-dihydroxyphenylethyleneglycol + NAD(+) <=> H(+) + NADH(2-) + 3,4-dihydroxymandelaldehyde | intracellular | 1.1.1.1 | MetaCyc_GHTI_178_MONOMER or MetaCyc_GHTI_1240_MONOMER or MetaCyc_GHTI_1526_MONOMER or MetaCyc_GHTI_1673_MONOMER or MetaCyc_GHTI_1705_MONOMER or MetaCyc_GHTI_1901_MONOMER | -
MNXR15629_i: 4-Hydroxyphenylethanol:NAD+ oxidoreductase | H(+) + NADH(2-) + (4-hydroxyphenyl)acetaldehyde <=> 2-(4-hydroxyphenyl)ethanol + NAD(+) | intracellular | 1.1.1.1, 1.1.1.90 | MetaCyc_GHTI_178_MONOMER or MetaCyc_GHTI_1240_MONOMER or MetaCyc_GHTI_1526_MONOMER or MetaCyc_GHTI_1673_MONOMER or MetaCyc_GHTI_1705_MONOMER or MetaCyc_GHTI_1901_MONOMER | -
MNXR2339_i: 4-fumarylacetoacetate fumarylhydrolase | H2O + 4-fumarylacetoacetate(2-) <=> H(+) + acetoacetate + fumarate(2-) | intracellular | 3.7.1.2 | MetaCyc_GHTI_469_MONOMER | -